Trehalose Biosynthesis I (SMP0509568, PW536218)

Organism: Escherichia coli (strain B / BL21-DE3)
Category: Metabolite Pathway / Metabolic
Propagated by homology from SMP0002100

Summary:
Trehalose is a disaccharide made of two glucose molecules that can be used as a store of energy, as well as water retention and protection from freezing at low temperatures. In this pathway, glucose-6-phosphate from the galactose metabolism pathway combines with uridine diphosphate glucose to form alpha,alpha-trehalose 6-phosphate, as well as uridine 5’-diphosphate and a hydrogen ion as byroducts in a reaction catalyzed by alpha,alpha-trehalose-phosphate synthase [UDP-forming]. Following this, alpha,alpha-trehalose 6-phosphate is converted to alpha,alpha-trehalose following the hydrolytic cleavage of its phosphate group by trehalose-phosphate phosphatase. Alpha,alpha-trehalose can then function as energy stores until it is broken down as a part of the trehalose degradation pathway when needed.

References:
PMID 8045430, PMID 9097040, PMID 9278503, PMID 1310094